Selenoamino acid metabolism in Klebsiella pneumoniae VAKPC254
Subsystem of AGORA2 Klebsiella pneumoniae VAKPC254, a genome-scale metabolic model of Klebsiella pneumoniae VAKPC254, version 2.01. It holds 5 reactions and 9 genes.
Reactions are grouped by the subsystem they have in other AGORA2 strains.

- Water + selenomethionine <=> 2-Oxobutanoate + Methaneselenol + Ammonium in the cytoplasm. Cystathionine Gamma-Lyase (EC 4.4.1.1), encoded by 1284825.3.2727.peg.
- Water + Se-Adenosylselenohomocysteine => Adenosine + Selenohomocysteine in the cytoplasm. Se-Adenosylselenohomocysteine Hydrolase (EC 3.3.1.1), encoded by WP_002890202.1 or HK37_RS02510 or WP_002893884.1.
- Selenohomocysteine + L-serine => Water + Selenocystathionine in the cytoplasm. Selanocystathionine Beta-Synthase (EC 4.2.1.22), encoded by HK37_RS13150 or WP_004150913.1.
- ATP + Water + Selenide => AMP + hydrogenphosphate + Selenophosphate in the cytoplasm. Selenophosphate Synthase (EC 2.7.9.3), encoded by HK37_RS10245 or WP_002920552.1.
- Selenophosphate + L-Seryl-tRNA(Sec) => proton + hydrogenphosphate + L-Selenocysteinyl-tRNA(Sec) in the cytoplasm. selenocysteine synthase (EC 2.9.1.1), encoded by WP_004151211.1.